Folate metabolism in Bacillus thuringiensis BMB171
Subsystem of AGORA2 Bacillus thuringiensis BMB171, a genome-scale metabolic model of Bacillus thuringiensis BMB171, version 2.01. It holds 25 reactions and 22 genes.

1. 4-amino-4-deoxychorismate synthase, EC 2.6.1.85
   chorismate + L-glutamine → 4-amino-4-deoxychorismate + L-glutamate  (cytosol)
   Genes: 714359.3.67_22.peg or 714359.3.68_21.peg
   MetaNetX MNXR30623

2. 4-aminobenzoate synthase, EC 4.1.3.38
   4-amino-4-deoxychorismate → 4-Aminobenzoate + H+ + Pyruvate  (cytosol)
   Genes: 714359.3.69.peg
   MetaNetX MNXR467

3. dihydropteroate synthase, EC 2.5.1.15
   2-Amino-4-hydroxy-6-hydroxymethyl-7,8-dihydropteridine + 4-Aminobenzoate → Dihydropteroate + H2O  (cytosol)
   Genes: BMB171_RS00385
   MetaNetX MNXR1587

4. dihydrofolate synthase, EC 6.3.2.12
   ATP + Dihydropteroate + L-glutamate → ADP + 7,8-Dihydrofolate + H+ + phosphate  (cytosol)
   Genes: 714359.3.4404_11_19.peg
   MetaNetX MNXR32670

5. dihydrofolate reductase, EC 1.5.1.3
   7,8-Dihydrofolate + NADP+ ⇌ Folate + NADPH  (cytosol)
   Genes: BMB171_RS03340 or BMB171_RS10870
   MetaNetX MNXR2269

6. Dihydrofolate Reductase, EC 1.5.1.3
   7,8-Dihydrofolate + H+ + NADPH ⇌ NADP+ + 5,6,7,8-Tetrahydrofolate  (cytosol)
   Genes: 714359.3.2099_12.peg or 714359.3.3088_12.peg or 714359.3.596_12.peg or 714359.3.70_16.peg
   Rhea 15012; KEGG R00939; MetaNetX MNXR97401

7. TetrahydrofolateL-glutamate gamma-ligase (ADP-forming), EC 6.3.2.17
   ATP + L-glutamate + 5,6,7,8-Tetrahydrofolate → ADP + H+ + phosphate + Tetrahydrofolyl-[Glu](2)  (cytosol)
   Genes: 714359.3.4404_11_19.peg
   MetaNetX MNXR82872

8. Formate-Tetrahydrofolate Ligase, EC 6.3.2.17
   ATP + Formate + 5,6,7,8-Tetrahydrofolate → 10-Formyltetrahydrofolate + ADP + phosphate  (cytosol)
   Genes: BMB171_RS10415
   MetaNetX MNXR2319

9. Folylpolyglutamate Synthetase (10Fthf), EC 6.3.2.17
   10-Formyltetrahydrofolate + ATP + 4 L-glutamate → 10-formyltetrahydrofolate-[Glu](5) + ADP + 3 H2O + H+ + phosphate  (cytosol)
   Genes: BMB171_RS22220 and BMB171_RS22220
   MetaNetX MNXR81305

10. Methenyltetrahydrofolate Cyclohydrolase, EC 3.5.4.9
   H2O + 5,10-Methenyltetrahydrofolate ⇌ 10-Formyltetrahydrofolate + H+  (cytosol)
   Genes: BMB171_RS10415 or (BMB171_RS20795 and BMB171_RS20795)
   Rhea 23703; KEGG R01655; MetaNetX MNXR101748

11. Glutamate formiminotransferase (EC 2.1.2.5) @ Glutamate formyltransferase
   5-Formiminotetrahydrofolate + L-glutamate ⇌ N-Formimidoyl-L-glutamate + H+ + 5,6,7,8-Tetrahydrofolate  (cytosol)
   MetaNetX MNXR32839

12. dihydropteroate synthase, EC 2.5.1.15
   2-Amino-4-hydroxy-6-hydroxymethyl-7,8-dihydropteridine diphosphate + 4-Aminobenzoate → Dihydropteroate + Diphosphate  (cytosol)
   Genes: 714359.3.70_16.peg
   MetaNetX MNXR69004

13. alkaline phosphatase (Dihydroneopterin), EC 3.1.3.1
   7,8-dihydroneopterin 3-triphosphate(4-) + 3 H2O → Dihydroneopterin + 2 H+ + 3 phosphate  (cytosol)
   Genes: BMB171_RS21680 or BMB171_RS14730
   MetaNetX MNXR603

14. dihydroneopterin aldolase, EC 4.1.2.25
   Dihydroneopterin → 2-Amino-4-hydroxy-6-hydroxymethyl-7,8-dihydropteridine + glycolaldehyde  (cytosol)
   Genes: 714359.3.71_7.peg
   MetaNetX MNXR1567

15. 2-amino-4-hydroxy-6-hydroxymethyldihydropteridine diphosphokinase, EC 2.7.6.3
   2-Amino-4-hydroxy-6-hydroxymethyl-7,8-dihydropteridine + ATP → 2-Amino-4-hydroxy-6-hydroxymethyl-7,8-dihydropteridine diphosphate + AMP + H+  (cytosol)
   Genes: 714359.3.72.peg
   MetaNetX MNXR55638

16. Meso-diaminopimelate D-dehydrogenase, EC 1.4.1.16
   meso-2,6-Diaminoheptanedioate + H2O + NADP+ ⇌ H+ + L-2-Amino-6-oxopimelate + NADPH + Ammonium  (cytosol)
   Genes: 714359.3.1354.peg
   MetaNetX MNXR93769

17. Dihydroneopterin triphosphate pyrophosphatase, EC 3.6.1.-
   7,8-dihydroneopterin 3-triphosphate(4-) + H2O → Dihydroneopterin monophosphate + H+ + Diphosphate  (cytosol)
   MetaNetX MNXR1717

18. Dihydroneopterin monophosphate dephosphorylase, EC 3.6.1.-
   Dihydroneopterin monophosphate + H2O → Dihydroneopterin + phosphate  (cytosol)
   MetaNetX MNXR1716

19. 5-Formethyltetrahydrofolate Cyclo-Ligase, EC 6.3.3.2
   5-formyltetrahydrofolate(2-) + ATP → ADP + 5,10-Methenyltetrahydrofolate + phosphate  (cytosol)
   Genes: BMB171_RS21275
   Rhea 10491; KEGG R02301; MetaNetX MNXR99668

20. Methylenetetrahydrofolate Dehydrogenase (NADP), EC 1.5.1.5
   5,10-Methylenetetrahydrofolate + NADP+ ⇌ 5,10-Methenyltetrahydrofolate + NADPH  (cytosol)
   Genes: BMB171_RS20795 and BMB171_RS20795
   Rhea 22815; KEGG R01220; MetaNetX MNXR101749

21. methylenetetrahydrofolate reductase NADPH2, EC 1.5.1.20
   5-Methyltetrahydrofolate + NADP+ ⇌ 2 H+ + 5,10-Methylenetetrahydrofolate + NADPH  (cytosol)
   Genes: BMB171_RS21225
   MetaNetX MNXR3645

22. GTP 7, 8-8, 9-Dihydrolase, EC 3.5.4.16
   GTP + H2O → Formamidopyrimidine nucleoside triphosphate  (cytosol)
   Genes: BMB171_RS07635
   MetaNetX MNXR2834

23. Formamidopyrimidine Nucleoside Triphosphate 7, 8-8, 9-Dihydrolase, EC 3.5.4.16
   Formamidopyrimidine nucleoside triphosphate + H2O → 2,5-Diaminopyrimidine nucleoside triphosphate + Formate + H+  (cytosol)
   Genes: BMB171_RS07635
   MetaNetX MNXR85297

24. GTP 7, 8-8, 9-Dihydrolase, EC 3.5.4.16
   2,5-Diaminopyrimidine nucleoside triphosphate → 2,5-Diamino-6-(5-triphosphoryl-3,4-trihydroxy-2-oxopentyl)- amino-4-oxopyrimidine  (cytosol)
   Genes: BMB171_RS07635
   MetaNetX MNXR74388

25. 2-Amino-4-Hydroxy-6- (Erythro-1, 2, 3-Trihydroxypropyl) Dihydropteridine Triphosphate 7, 8-8, 9-Dihydrolase, EC 3.5.4.16
   7,8-dihydroneopterin 3-triphosphate(4-) + H2O → 2,5-Diamino-6-(5-triphosphoryl-3,4-trihydroxy-2-oxopentyl)- amino-4-oxopyrimidine  (cytosol)
   Genes: BMB171_RS07635
   MetaNetX MNXR74304